One subsystem of The Consensus Genome-Scale Metabolic Model of Yeast (hongzhonglu/digital_cell_course), a genome-scale metabolic model of Saccharomyces cerevisiae S288C: 13 reactions and 12 genes.

reaction | equation | compartment | EC | gene rule | PMID
3-methyl-2-oxobutanoate decarboxylase | 3-methyl-2-oxobutanoate + H+ => CO2 + isobutyraldehyde | cytoplasm | 4.1.1.-, 4.1.1.1, 4.1.1.43, 4.1.1.74 | PDC6 [YGR087C] or PDC1 [YLR044C] or PDC5 [YLR134W] | 12902239
aldehyde dehydrogenase (isobutyl alcohol, NAD) | H+ + isobutyraldehyde + NADH => isobutanol + NAD | cytoplasm | 1.1.1.-, 1.1.1.1, 1.1.1.284 | ADH5 [YBR145W] or SFA1 [YDL168W] or ADH1 [YOL086C] | 12702265
alcohol acetyltransferase (isobutyl alcohol) | acetyl-CoA + isobutanol => CoA + isobutyl acetate | cytoplasm | 2.3.1.84 | ATF2 [YGR177C] or ATF1 [YOR377W] | 12957907
aldehyde dehydrogenase (isobutyl alcohol, NADP) | H+ + isobutyraldehyde + NADPH => isobutanol + NADP(+) | cytoplasm | 1.1.1.2 | ADH7 [YCR105W] or ADH6 [YMR318C] | 11742541, 12423374
3-methyl-2-oxopentanoate decarboxylase | (S)-3-methyl-2-oxopentanoate + H+ => 2-methylbutanal + CO2 | cytoplasm | 4.1.1.-, 4.1.1.1, 4.1.1.43, 4.1.1.74 | THI3 [YDL080C] or PDC6 [YGR087C] or PDC1 [YLR044C] or PDC5 [YLR134W] | 12902239
aldehyde dehydrogenase (2-methylbutanol, NAD) | 2-methylbutanal + H+ + NADH => 2-methylbutanol + NAD | cytoplasm | 1.1.1.-, 1.1.1.1, 1.1.1.284 | ADH5 [YBR145W] or SFA1 [YDL168W] or ADH1 [YOL086C] | 12702265
alcohol acetyltransferase (2-methylbutanol) | 2-methylbutanol + acetyl-CoA => 2-methylbutyl acetate + CoA | cytoplasm | 2.3.1.84 | ATF2 [YGR177C] or ATF1 [YOR377W] | 12957907
aldehyde dehydrogenase (2-methylbutanol, NADP) | 2-methylbutanal + H+ + NADPH => 2-methylbutanol + NADP(+) | cytoplasm | 1.1.1.-, 1.1.1.2 | ADH7 [YCR105W] or YPR1 [YDR368W] or ADH6 [YMR318C] | 12210903, 12423374
alcohol acetyltransferase (ethanol) | acetyl-CoA + ethanol => CoA + ethyl acetate | cytoplasm | 2.3.1.84 | ATF2 [YGR177C] or ATF1 [YOR377W] | 12957907
alcohol acetyltransferase (phenylethanol alcohol) | 2-phenylethanol + acetyl-CoA => CoA + phenethyl acetate | cytoplasm | 2.3.1.84 | ATF2 [YGR177C] or ATF1 [YOR377W] | 12957907
aldehyde dehydrogenase (isoamyl alcohol, NAD) | 3-methylbutanal + H+ + NADH => isoamylol + NAD | cytoplasm | 1.1.1.-, 1.1.1.1, 1.1.1.284 | ADH5 [YBR145W] or SFA1 [YDL168W] or ADH1 [YOL086C] | 12702265
alcohol acetyltransferase (isoamyl alcohol) | acetyl-CoA + isoamylol => CoA + isoamyl acetate | cytoplasm | 2.3.1.84 | ATF2 [YGR177C] or ATF1 [YOR377W] | 12957907
aldehyde dehydrogenase (isoamyl alcohol, NADP) | 3-methylbutanal + H+ + NADPH => isoamylol + NADP(+) | cytoplasm | 1.1.1.2 | ADH7 [YCR105W] or ADH6 [YMR318C] | 11742541, 12423374

Subsystem: Complex alcohol metabolism